cmtKEGG (sysbiomics/Cordyceps_militaris-GEM): Taurine and hypotaurine metabolism
Organism: an organism or community that the file does not name
5 reactions and 10 genes.

1. L-glutamate:NAD+ oxidoreductase (deaminating), EC 1.4.1.2, 1.4.1.3
   H2O + NAD+ + L-Glutamate ⇌ NADH + Ammonia + 2-Oxoglutarate + H+  (system)
   Genes: CCM_09444
   Note: Included by getKEGGModelFromOrganism (without HMMs)

2. L-Cysteine:oxygen oxidoreductase, EC 1.13.11.20
   Oxygen + L-Cysteine ⇌ 3-Sulfino-L-alanine  (system)
   Genes: CCM_04268
   Note: Included by getKEGGModelFromOrganism (without HMMs)

3. 3-sulfino-L-alanine carboxy-lyase, EC 4.1.1.15, 4.1.1.29
   3-Sulfino-L-alanine ⇌ CO2 + Hypotaurine  (system)
   Genes: CCM_06124 or CCM_08740 or CCM_08965
   Note: Included by getKEGGModelFromOrganism (without HMMs)

4. 3-Sulfo-L-alanine carboxy-lyase (taurine-forming), EC 4.1.1.15, 4.1.1.29
   L-Cysteate ⇌ CO2 + Taurine  (system)
   Genes: CCM_06124 or CCM_08740 or CCM_08965
   Note: Included by getKEGGModelFromOrganism (without HMMs)

5. (5-L-glutamyl)-peptide:taurine 5-glutamyltransferase, EC 2.3.2.2
   Taurine + (5-L-Glutamyl)-peptide → Peptide + 5-L-Glutamyl-taurine  (system)
   Genes: CCM_02065 or CCM_02473 or CCM_05577 or CCM_05722 or CCM_09583
   Note: Included by getKEGGModelFromOrganism (without HMMs)